Mada85 (Talon-Jost/SynCom): pyruvate decarboxylation to acetyl CoA
Organism: an organism or community that the file does not name
11 reactions and 10 genes.

1. pyruvate:NAD+ 2-oxidoreductase (CoA-acetylating), EC 1.2.4.1
   Pyruvate + NAD + CoA => CO2 + NADH + Acetyl-CoA  (cytosol)
   Genes: gnl_DSMZ_unitig_0_quiver_consensus_2909729_2908749 or gnl_DSMZ_unitig_0_quiver_consensus_1345221_1343821 or gnl_DSMZ_unitig_0_quiver_consensus_1350042_1348690 or gnl_DSMZ_unitig_0_quiver_consensus_2125527_2124142 or gnl_DSMZ_unitig_0_quiver_consensus_2405887_2404502
   KEGG R00209; MetaNetX MNXR102425

2. acetyl-CoA:enzyme N6-(dihydrolipoyl)lysine S-acetyltransferase, EC 2.3.1.12
   Acetyl-CoA + Dihydrolipoamide <=> CoA + S-Acetyldihydrolipoamide  (cytosol)
   Genes: gnl_DSMZ_unitig_0_quiver_consensus_1345221_1343821
   MetaNetX MNXR102430

3. 2-(alpha-Hydroxyethyl)thiamine diphosphate:lipoamide, EC 1.2.4.1
   2-Hydroxyethyl-ThPP + Lipoamide <=> TPP + S-Acetyldihydrolipoamide  (cytosol)
   Genes: gnl_DSMZ_unitig_0_quiver_consensus_2909729_2908749

4. pyruvate:thiamin diphosphate acetaldehydetransferase (decarboxylating), EC 1.2.4.1
   H+ + Pyruvate + TPP => CO2 + 2-Hydroxyethyl-ThPP  (cytosol)
   Genes: gnl_DSMZ_unitig_0_quiver_consensus_2909729_2908749 and gnl_DSMZ_unitig_0_quiver_consensus_932292_934139 and gnl_DSMZ_unitig_0_quiver_consensus_934206_934682
   KEGG R00014; MetaNetX MNXR102428

5. glycine synthase, EC 1.4.4.2
   NAD + Glycine + Tetrahydrofolate => CO2 + NH3 + NADH + 5-10-Methylenetetrahydrofolate  (cytosol)
   Genes: gnl_DSMZ_unitig_0_quiver_consensus_1583541_1586405 or gnl_DSMZ_unitig_0_quiver_consensus_1350042_1348690 or gnl_DSMZ_unitig_0_quiver_consensus_1353489_1354553 or gnl_DSMZ_unitig_0_quiver_consensus_2125527_2124142 or gnl_DSMZ_unitig_0_quiver_consensus_2405887_2404502
   KEGG R01221; MetaNetX MNXR100330

6. Dihydrolipoamide:NAD+ oxidoreductase, EC 1.8.1.4, 1.6.4.3
   NAD + Dihydrolipoamide <=> H+ + NADH + Lipoamide  (cytosol)
   Genes: gnl_DSMZ_unitig_0_quiver_consensus_1350042_1348690 or gnl_DSMZ_unitig_0_quiver_consensus_2125527_2124142 or gnl_DSMZ_unitig_0_quiver_consensus_2405887_2404502
   KEGG R01698; MetaNetX MNXR100066

7. pyruvate:[dihydrolipoyllysine-residue acetyltransferase]-lipoyllysine 2-oxidoreductase (decarboxylating, acceptor-acetylating), EC 1.2.4.1
   H+ + Pyruvate + Lipoamide => CO2 + S-Acetyldihydrolipoamide  (cytosol)
   Genes: gnl_DSMZ_unitig_0_quiver_consensus_2909729_2908749

8. 2-oxoadipate dehydrogenase complex, EC 1.2.4.2
   H+ + NAD + CoA + 2-Oxoadipate => CO2 + NADH + Glutaryl-CoA  (cytosol)
   Genes: gnl_DSMZ_unitig_0_quiver_consensus_820581_817954 or gnl_DSMZ_unitig_0_quiver_consensus_1350042_1348690 or gnl_DSMZ_unitig_0_quiver_consensus_2125527_2124142 or gnl_DSMZ_unitig_0_quiver_consensus_2405887_2404502
   KEGG R01933; MetaNetX MNXR94818

9. dihydrolipoylprotein:NAD+ oxidoreductase, EC 1.8.1.4, 1.6.4.3
   NAD + Dihydrolipolprotein <=> H+ + NADH + Lipoylprotein  (cytosol)
   Genes: gnl_DSMZ_unitig_0_quiver_consensus_1350042_1348690 or gnl_DSMZ_unitig_0_quiver_consensus_2125527_2124142 or gnl_DSMZ_unitig_0_quiver_consensus_2405887_2404502
   KEGG R03815; MetaNetX MNXR100069

10. 2-Oxoglutarate dehydrogenase complex, EC 1.2.4.2
   NAD + 2-Oxoglutarate + CoA => CO2 + NADH + Succinyl-CoA  (cytosol)
   Genes: gnl_DSMZ_unitig_0_quiver_consensus_820581_817954 or gnl_DSMZ_unitig_0_quiver_consensus_1350042_1348690 or gnl_DSMZ_unitig_0_quiver_consensus_2125527_2124142 or gnl_DSMZ_unitig_0_quiver_consensus_2405887_2404502
   KEGG R08549; MetaNetX MNXR95655

11. enzyme N6-(dihydrolipoyl)lysine:NAD+ oxidoreductase, EC 1.8.1.4, 1.6.4.3
   NAD + Dihydrolipoamide-E <=> H+ + NADH + Enzyme N6-(lipoyl)lysine  (cytosol)
   Genes: gnl_DSMZ_unitig_0_quiver_consensus_1350042_1348690 or gnl_DSMZ_unitig_0_quiver_consensus_2125527_2124142 or gnl_DSMZ_unitig_0_quiver_consensus_2405887_2404502

Genes: gnl_DSMZ_unitig_0_quiver_consensus_2909729_2908749, gnl_DSMZ_unitig_0_quiver_consensus_932292_934139, gnl_DSMZ_unitig_0_quiver_consensus_934206_934682, gnl_DSMZ_unitig_0_quiver_consensus_1345221_1343821, gnl_DSMZ_unitig_0_quiver_consensus_1350042_1348690, gnl_DSMZ_unitig_0_quiver_consensus_2125527_2124142, gnl_DSMZ_unitig_0_quiver_consensus_2405887_2404502, gnl_DSMZ_unitig_0_quiver_consensus_1583541_1586405, gnl_DSMZ_unitig_0_quiver_consensus_1353489_1354553, gnl_DSMZ_unitig_0_quiver_consensus_820581_817954